A KEGG organism pathway
Organism: Streptococcus ilei I-G2 (Prokaryotes > Bacteria > Bacilli > Streptococcus)
Derived from the reference map by orthology, which does not show that the pathway is active here.

## Reaction sequence 1
Step 1: alpha-D-Glucose => alpha-D-Glucose 6-phosphate. ATP + alpha-D-Glucose <=> ADP + alpha-D-Glucose 6-phosphate (R01786, EC 2.7.1.2). Catalysed by glucokinase: N596_02730.
Step 2: alpha-D-Glucose 6-phosphate <=> D-Fructose 6-phosphate (R13199, EC 5.3.1.9). Catalysed by glucose-6-phosphate isomerase: pgi (N596_06595).
Step 3: D-Fructose 6-phosphate => D-Fructose 1,6-bisphosphate. ATP + D-Fructose 6-phosphate <=> ADP + D-Fructose 1,6-bisphosphate (R00756, EC 2.7.1.11). Catalysed by 6-phosphofructokinase 1: N596_01310.
Step 4: D-Fructose 1,6-bisphosphate <=> Glycerone phosphate + D-Glyceraldehyde 3-phosphate (R01068, EC 4.1.2.13). Catalysed by fructose-bisphosphate aldolase, class II: N596_08990.
Step 5: Glycerone phosphate <=> D-Glyceraldehyde 3-phosphate. D-Glyceraldehyde 3-phosphate <=> Glycerone phosphate (R01015, EC 5.3.1.1). Catalysed by triosephosphate isomerase (TIM): N596_04275.
Step 6: D-Glyceraldehyde 3-phosphate <=> 3-Phospho-D-glyceroyl phosphate. D-Glyceraldehyde 3-phosphate + Orthophosphate + NAD+ <=> 3-Phospho-D-glyceroyl phosphate + NADH + H+ (R01061, EC 1.2.1.12). Catalysed by glyceraldehyde 3-phosphate dehydrogenase (phosphorylating): N596_06220.
Step 7: 3-Phospho-D-glyceroyl phosphate <=> 3-Phospho-D-glycerate. ATP + 3-Phospho-D-glycerate <=> ADP + 3-Phospho-D-glyceroyl phosphate (R01512, EC 2.7.2.3). Catalysed by phosphoglycerate kinase: N596_06210.
Step 8: 3-Phospho-D-glycerate <=> 2-Phospho-D-glycerate. 2-Phospho-D-glycerate <=> 3-Phospho-D-glycerate (R01518, EC 5.4.2.11). Catalysed by 2,3-bisphosphoglycerate-dependent phosphoglycerate mutase: N596_00450.
Step 9: 2-Phospho-D-glycerate <=> Phosphoenolpyruvate. 2-Phospho-D-glycerate <=> Phosphoenolpyruvate + H2O (R00658, EC 4.2.1.11). Catalysed by enolase 1/2/3: N596_04165.
Step 10: Phosphoenolpyruvate => Pyruvate. ATP + Pyruvate <=> ADP + Phosphoenolpyruvate (R00200, EC 2.7.1.40). Catalysed by pyruvate kinase: N596_01315.

## Reaction sequence 2
Step 1: beta-D-Glucose 6-phosphate => D-Glucono-1,5-lactone 6-phosphate. beta-D-Glucose 6-phosphate + NADP+ <=> D-Glucono-1,5-lactone 6-phosphate + NADPH + H+ (R02736, EC 1.1.1.363, 1.1.1.49). Catalysed by glucose-6-phosphate 1-dehydrogenase: N596_04415. Alternatively: beta-D-Glucose 6-phosphate + NAD+ <=> D-Glucono-1,5-lactone 6-phosphate + NADH + H+ (R10907, EC 1.1.1.363). Catalysed by glucose-6-phosphate 1-dehydrogenase: N596_04415.
Step 2: D-Glucono-1,5-lactone 6-phosphate => 6-Phospho-D-gluconate. D-Glucono-1,5-lactone 6-phosphate + H2O <=> 6-Phospho-D-gluconate (R02035, EC 3.1.1.31). Catalysed by 6-phosphogluconolactonase: N596_04155.
Step 3: 6-Phospho-D-gluconate => D-Ribulose 5-phosphate. 6-Phospho-D-gluconate + NADP+ <=> D-Ribulose 5-phosphate + CO2 + NADPH + H+ (R01528, EC 1.1.1.44). Catalysed by 6-phosphogluconate dehydrogenase: N596_05120. Alternatively: 6-Phospho-D-gluconate + NAD+ <=> D-Ribulose 5-phosphate + CO2 + NADH + H+ (R10221, EC 1.1.1.343). Catalysed by 6-phosphogluconate dehydrogenase: N596_05120.

## Reaction sequence 3
Step 1: L-Serine => O-Acetyl-L-serine. L-Serine + Acetyl-CoA <=> O-Acetyl-L-serine + CoA (R00586, EC 2.3.1.30). Catalysed by serine O-acetyltransferase: N596_05920.
Step 2: O-Acetyl-L-serine + Hydrogen sulfide => L-Cysteine. O-Acetyl-L-serine + Hydrogen sulfide <=> L-Cysteine + Acetate (R00897, EC 2.5.1.47). Catalysed by cysteine synthase: N596_09700.

## Reaction sequence 4
Step 1: Acetyl-CoA <=> Acetyl phosphate. Acetyl-CoA + Orthophosphate <=> CoA + Acetyl phosphate (R00230, EC 2.3.1.8). Catalysed by phosphate acetyltransferase: eutD (N596_02285).
Step 2: Acetyl phosphate <=> Acetate. ATP + Acetate <=> ADP + Acetyl phosphate (R00315, EC 2.7.2.1). Catalysed by acetate kinase: N596_08370.

## Reaction sequence 5 (genes listed for only part of it)
Step 1: beta-D-Glucose 6-phosphate => D-Glucono-1,5-lactone 6-phosphate. Reaction R02736 (N596_04415), as in step 1 of reaction sequence 2. Alternatively: Reaction R10907 (N596_04415), as in step 1 of reaction sequence 2.
Step 2: D-Glucono-1,5-lactone 6-phosphate => 6-Phospho-D-gluconate. Reaction R02035 (N596_04155), as in step 2 of reaction sequence 2.
Step 3: 6-Phospho-D-gluconate => D-Ribulose 5-phosphate. Reaction R01528 (N596_05120), as in step 3 of reaction sequence 2. Alternatively: Reaction R10221 (N596_05120), as in step 3 of reaction sequence 2.
Step 4: D-Ribulose 5-phosphate <=> D-Xylulose 5-phosphate. Reaction R01529. No gene is listed for this step.
Step 5: From the product of step 3: D-Ribulose 5-phosphate <=> D-Ribose 5-phosphate. D-Ribose 5-phosphate <=> D-Ribulose 5-phosphate (R01056, EC 5.3.1.6). Catalysed by ribose 5-phosphate isomerase A: N596_01995.
Step 6: D-Ribose 5-phosphate + D-Xylulose 5-phosphate <=> Sedoheptulose 7-phosphate + D-Glyceraldehyde 3-phosphate. Reaction R01641. No gene is listed for this step.
Step 7: Sedoheptulose 7-phosphate + D-Glyceraldehyde 3-phosphate <=> D-Erythrose 4-phosphate + D-Fructose 6-phosphate (R08575, EC 2.2.1.2). Catalysed by transaldolase: N596_08725.
Step 8: D-Erythrose 4-phosphate + D-Xylulose 5-phosphate <=> D-Fructose 6-phosphate + D-Glyceraldehyde 3-phosphate. Reaction R01067. No gene is listed for this step.
Step 9: D-Fructose 6-phosphate <=> alpha-D-Glucose 6-phosphate. Reaction R13199 (pgi), as in step 2 of reaction sequence 1.
Step 10: alpha-D-Glucose 6-phosphate <=> beta-D-Glucose 6-phosphate (R02739, EC 5.3.1.9). Catalysed by glucose-6-phosphate isomerase: pgi.

## Further reactions
  Acetyl-CoA => Malonyl-CoA. ATP + Acetyl-CoA + HCO3- <=> ADP + Orthophosphate + Malonyl-CoA (R00742, EC 6.4.1.2). Catalysed by acetyl-CoA carboxylase, biotin carboxylase subunit: N596_09360; acetyl-CoA carboxylase carboxyl transferase subunit alpha: N596_09370; acetyl-CoA carboxylase carboxyl transferase subunit beta: N596_09365; acetyl-CoA carboxylase biotin carboxyl carrier protein: N596_09350.
  Phosphoenolpyruvate => Oxaloacetate. Orthophosphate + Oxaloacetate <=> H2O + Phosphoenolpyruvate + CO2 (R00345, EC 4.1.1.31). Catalysed by phosphoenolpyruvate carboxylase: N596_04285.
  D-Erythrose 4-phosphate + Glycerone phosphate => Sedoheptulose 1,7-bisphosphate. Sedoheptulose 1,7-bisphosphate <=> Glycerone phosphate + D-Erythrose 4-phosphate (R01829, EC 4.1.2.13). Catalysed by fructose-bisphosphate aldolase, class II: N596_08990.
  Glycine => L-Serine. 5,10-Methylenetetrahydrofolate + Glycine + H2O <=> Tetrahydrofolate + L-Serine (R00945, EC 2.1.2.1). Catalysed by glycine hydroxymethyltransferase: N596_02510, N596_03345.
  Glycine => Ammonia. Glycine + Tetrahydrofolate + NAD+ <=> 5,10-Methylenetetrahydrofolate + Ammonia + CO2 + NADH + H+ (R01221, EC 1.4.1.27). Catalysed by dihydrolipoyl dehydrogenase: N596_02435.
  Formate + Tetrahydrofolate => 10-Formyltetrahydrofolate. Tetrahydrofolate + Formate + ATP <=> ADP + Orthophosphate + 10-Formyltetrahydrofolate (R00943, EC 6.3.4.3). Catalysed by formate--tetrahydrofolate ligase: N596_02320, N596_05540.
  10-Formyltetrahydrofolate => 5,10-Methenyltetrahydrofolate. 5,10-Methenyltetrahydrofolate + H2O <=> 10-Formyltetrahydrofolate + H+ (R01655, EC 3.5.4.9). Catalysed by methylenetetrahydrofolate dehydrogenase (NADP+) / methenyltetrahydrofolate cyclohydrolase: N596_00355; methenyltetrahydrofolate cyclohydrolase: N596_05535.
  5,10-Methenyltetrahydrofolate => 5,10-Methylenetetrahydrofolate. 5,10-Methylenetetrahydrofolate + NADP+ <=> 5,10-Methenyltetrahydrofolate + NADPH (R01220, EC 1.5.1.5). Catalysed by methylenetetrahydrofolate dehydrogenase (NADP+) / methenyltetrahydrofolate cyclohydrolase: N596_00355.
  5,10-Methylenetetrahydrofolate => 5-Methyltetrahydrofolate. 5-Methyltetrahydrofolate + NAD+ <=> 5,10-Methylenetetrahydrofolate + NADH + H+ (R07168, EC 1.5.1.54). Catalysed by methylenetetrahydrofolate reductase (NADH): N596_05570.
  Dihydrolipoylprotein => Lipoylprotein. Dihydrolipoylprotein + NAD+ <=> Lipoylprotein + NADH + H+ (R03815, EC 1.8.1.4). Catalysed by dihydrolipoyl dehydrogenase: N596_02435.
  D-Ribose 5-phosphate <=> 5-Phospho-alpha-D-ribose 1-diphosphate. ATP + D-Ribose 5-phosphate <=> AMP + 5-Phospho-alpha-D-ribose 1-diphosphate (R01049, EC 2.7.6.1). Catalysed by ribose-phosphate pyrophosphokinase: N596_02260, N596_07430.
  Pyruvate => Acetyl-CoA. Pyruvate + CoA + NAD+ <=> Acetyl-CoA + CO2 + NADH + H+ (R00209, EC 1.2.1.104). Catalysed by pyruvate dehydrogenase E1 component subunit alpha: N596_02420; pyruvate dehydrogenase E1 component subunit beta: N596_02425; dihydrolipoyl dehydrogenase: N596_02435; pyruvate dehydrogenase E2 component (dihydrolipoyllysine-residue acetyltransferase): N596_02430.
  2-Oxoglutarate => Succinyl-CoA. 2-Oxoglutarate + CoA + NAD+ <=> Succinyl-CoA + CO2 + NADH + H+ (R08549, EC 1.2.1.105). Catalysed by dihydrolipoyl dehydrogenase: N596_02435.
  alpha-D-Glucose 6-phosphate <=> beta-D-Fructose 6-phosphate (R02740, EC 5.3.1.9). Catalysed by glucose-6-phosphate isomerase: pgi.
  L-Serine => Ammonia + Pyruvate. L-Serine <=> Pyruvate + Ammonia (R00220, EC 4.3.1.17, 4.3.1.19). Catalysed by L-serine dehydratase: N596_07105, N596_07110; threonine dehydratase: N596_09155.
  Ammonia => Carbamoyl phosphate. ATP + Ammonia + HCO3- <=> ADP + Carbamoyl phosphate + H2O (R00150, EC 2.7.2.2). Catalysed by carbamate kinase: N596_00925.

Name of this pathway: Carbon metabolism - Streptococcus ilei I-G2
KEGG pathway sig01200
Class: Pathway map

Carbon metabolism is the most basic aspect of life. This map presents an overall view of central carbon metabolism, where the number of carbons is shown for each compound denoted by a circle, excluding a cofactor (CoA, CoM, THF, or THMPT) that is replaced by an asterisk. The map contains carbon utilization pathways of glycolysis (map00010), pentose phosphate pathway (map00030), and citrate cycle (map00020), and six known carbon fixation pathways (map00710 and map00720) as well as some pathways of methane metabolism (map00680). The six carbon fixation pathways are: (1) reductive pentose phosphate cycle (Calvin cycle) in plants and cyanobacteria that perform oxygenic photosynthesis, (2) reductive citrate cycle in photosynthetic green sulfur bacteria and some chemolithoautotrophs, (3) 3-hydroxypropionate bi-cycle in photosynthetic green nonsulfur bacteria, two variants of 4-hydroxybutyrate pathways in Crenarchaeota called (4) hydroxypropionate-hydroxybutyrate cycle and (5) dicarboxylate-hydroxybutyrate cycle, and (6) reductive acetyl-CoA pathway in methanogenic bacteria.

## Modules complete in this genome
  Cysteine biosynthesis, serine => cysteine (M00021)
  Glycolysis, core module involving three-carbon compounds (M00002)
  PRPP biosynthesis, ribose-5P => PRPP (M00005)
  Pentose phosphate pathway, oxidative phase, glucose-6P => ribulose-5P (M00006)
  Glycolysis (Embden-Meyerhof pathway), glucose => pyruvate (M00001)
  Phosphate acetyltransferase-acetate kinase pathway, acetyl-CoA => acetate (M00579)
  Pyruvate oxidation, pyruvate => acetyl-CoA (M00307)
